P1_F1 (Mvgnu/glyclact): Metabolite Repair
Organism: an organism or community that the file does not name
8 reactions and 2 genes.
The model file names no subsystems; reactions are grouped by the subsystem or pathway that their identifiers have in BiGG, VMH, KEGG or MetaCyc, so a group may be only a fragment of its pathway.

reaction | equation | compartment | EC | gene rule | PMID
NADH hydratase | H2O + NADH => (R)-NADHX | cytosol | - | AFOLCCFP_03819 (can also be spontaneous) | -
NADHX epimerase | Adenosine 5'-(3-{5-[(2S)-5-carbamoyl-2-hydroxy-3,4-dihydropyridin-1-yl]-5-deoxy-?-D-ribofuranosyl} dihydrogen diphosphate) <=> (R)-NADHX | cytosol | - | AFOLCCFP_00761 | -
NADH hydratase | H2O + NADH => Adenosine 5'-(3-{5-[(2S)-5-carbamoyl-2-hydroxy-3,4-dihydropyridin-1-yl]-5-deoxy-?-D-ribofuranosyl} dihydrogen diphosphate) | cytosol | - | AFOLCCFP_03819 (can also be spontaneous) | -
NADHX dehydratase | ADP + Adenosine 5'-(3-{5-[(2S)-5-carbamoyl-2-hydroxy-3,4-dihydropyridin-1-yl]-5-deoxy-?-D-ribofuranosyl} dihydrogen diphosphate) => AMP + H+ + NADH + Phosphate | cytosol | - | AFOLCCFP_00761 | -
NADPH hydratase | H2O + NADPH => (R)-NADPHX | cytosol | - | AFOLCCFP_03819 (can also be spontaneous) | -
NADPHX epimerase | (R)-NADPHX <=> (S)-NADPHX | cytosol | - | AFOLCCFP_00761 | -
NADPHX dehydratase | ADP + (S)-NADPHX => AMP + H+ + NADPH + Phosphate | cytosol | - | AFOLCCFP_00761 | -
NADPH hydratase | H2O + NADPH => (S)-NADPHX | cytosol | - | AFOLCCFP_03819 (can also be spontaneous) | -

Genes: AFOLCCFP_03819, AFOLCCFP_00761